# Protein export - Thermofilum adornatum 1910b
KEGG pathway thb03060
Organism: Thermofilum adornatum 1910b (Prokaryotes > Archaea > Thermoproteota > Thermofilum)
The steps and any description are KEGG's general ones. This genome's genes are matched to them by orthology.
Class: Genetic Information Processing > Folding, sorting and degradation

## Genes
N186_02080: hypothetical protein [K03076]
N186_03795: signal recognition particle [K03106; EC 3.6.5.4]
N186_03160: hypothetical protein [K03110]
N186_04515: hypothetical protein [K09481]
N186_03060: hypothetical protein [K07342]
N186_02815: hypothetical protein [K03105]
N186_01735: hypothetical protein [K01551; EC 7.3.2.7, 7.3.-.-]
N186_05755: hypothetical protein [K03116]
N186_07525: hypothetical protein [K03118]
N186_07535: hypothetical protein [K03118]
N186_02400: hypothetical protein [K13280; EC 3.4.21.89]
